# Cardiolipin Biosynthesis CL(11:0/a-17:0/19:0/23:0) (SMP0260834)

Organism: Mus musculus
Category: Metabolite Pathway / Metabolic

## Summary
Cardiolipin (CL) is an important component of the inner mitochondrial membrane where it constitutes about 20% of the total lipid composition. It is essential for the optimal function of numerous enzymes that are involved in mitochondrial energy metabolism (Wikipedia). Cardiolipin biosynthesis occurs mainly in the mitochondria, but there also exists an alternative synthesis route for CDP-diacylglycerol that takes place in the endoplasmic reticulum. This second route may supplement this pathway. All membrane-localized enzymes are coloured dark green in the image. First, dihydroxyacetone phosphate (or glycerone phosphate) from glycolysis is used by the cytosolic enzyme glycerol-3-phosphate dehydrogenase [NAD(+)] to synthesize sn-glycerol 3-phosphate. Second, the mitochondrial outer membrane enzyme glycerol-3-phosphate acyltransferase esterifies an acyl-group to the sn-1 position of sn-glycerol 3-phosphate to form 1-acyl-sn-glycerol 3-phosphate (lysophosphatidic acid or LPA). Third, the enzyme 1-acyl-sn-glycerol-3-phosphate acyltransferase converts LPA into phosphatidic acid (PA or 1,2-diacyl-sn-glycerol 3-phosphate) by esterifying an acyl-group to the sn-2 position of the glycerol backbone. PA is then transferred to the inner mitochondrial membrane to continue cardiolipin synthesis. Fourth, magnesium-dependent phosphatidate cytidylyltransferase catalyzes the conversion of PA into CDP-diacylglycerol. Fifth, CDP-diacylglycerol--glycerol-3-phosphate 3-phosphatidyltransferase synthesizes phosphatidylglycerophosphate (PGP). Sixth, phosphatidylglycerophosphatase and protein-tyrosine phosphatase dephosphorylates PGP to form phosphatidylglycerol (PG). Last, cardiolipin synthase catalyzes the synthesis of cardiolipin by transferring a phosphatidyl group from a second CDP-diacylglycerol to PG. It requires a divalent metal cation cofactor.

## References
PMID 3027100, PMID 3755721, PMID 3015943, PMID 1721057, PMID 16682971, PMID 16141072